Cardiolipin Biosynthesis CL(i-12:0/a-13:0/i-15:0/i-17:0) (SMP0049618, PW050526)

Organism: Homo sapiens
Category: Metabolite Pathway / Disease

Summary:
Cardiolipin (CL) is an important component of the inner mitochondrial membrane where it constitutes about 20% of the total lipid composition. It is essential for the optimal function of numerous enzymes that are involved in mitochondrial energy metabolism. (Wikipedia) Cardiolipin biosynthesis occurs mainly in the mitochondria, but there also exists an alternative synthesis route for CDP-diacylglycerol that takes place in the endoplasmic reticulum. This second route may supplement this pathway. All membrane-localized enzymes are coloured dark green in the image. First, dihydroxyacetone phosphate (or glycerone phosphate) from glycolysis is used by the cytosolic enzyme glycerol-3-phosphate dehydrogenase [NAD(+)] to synthesize sn-glycerol 3-phosphate. Second, the mitochondrial outer membrane enzyme glycerol-3-phosphate acyltransferase esterifies an acyl-group to the sn-1 position of sn-glycerol 3-phosphate to form 1-acyl-sn-glycerol 3-phosphate (lysophosphatidic acid or LPA). Third, the enzyme 1-acyl-sn-glycerol-3-phosphate acyltransferase converts LPA into phosphatidic acid (PA or 1,2-diacyl-sn-glycerol 3-phosphate) by esterifying an acyl-group to the sn-2 position of the glycerol backbone. PA is then transferred to the inner mitochondrial membrane to continue cardiolipin synthesis. Fourth, magnesium-dependent phosphatidate cytidylyltransferase catalyzes the conversion of PA into CDP-diacylglycerol. Fifth, CDP-diacylglycerol--glycerol-3-phosphate 3-phosphatidyltransferase synthesizes phosphatidylglycerophosphate (PGP). Sixth, phosphatidylglycerophosphatase and protein-tyrosine phosphatase dephosphorylates PGP to form phosphatidylglycerol (PG). Last, cardiolipin synthase catalyzes the synthesis of cardiolipin by transferring a phosphatidyl group from a second CDP-diacylglycerol to PG. It requires a divalent metal cation cofactor. Newly synthesized cardiolipins undergo remodeling, a process carried out by the enzyme tafazzin. A mutated tafazzin gene disrupts this post-synthetic remodeling and causes Barth syndrome (BTHS), an X-linked human disease (PMID: 16973164). BTHS patients seem to lack acyl specificity and consequently, many potential cardiolipin species can exist (PMID: 16226238).

Reactions:
1. NADH + Dihydroxyacetone phosphate + Hydrogen Ion => NAD + Glycerol 3-phosphate; catalyst: Glycerol-3-phosphate dehydrogenase [NAD(+)], cytoplasmic (GPD1)
2. Isododecanoyl-CoA + Glycerol 3-phosphate => Coenzyme A + LPA(i-12:0/0:0); catalyst: Glycerol-3-phosphate acyltransferase 1, mitochondrial (GPAM)
3. LPA(i-12:0/0:0) + Anteisotridecanoyl-CoA => Coenzyme A + PA(i-12:0/a-13:0); catalyst: 1-acyl-sn-glycerol-3-phosphate acyltransferase epsilon (AGPAT5)
4. Cytidine triphosphate + PA(i-12:0/a-13:0) => CDP-DG(i-12:0/a-13:0) + Pyrophosphate; catalyst: Phosphatidate cytidylyltransferase 2 (CDS2); EC 2.7.7.41
5. CDP-DG(i-12:0/a-13:0) + Glycerol 3-phosphate => Cytidine monophosphate + PGP(i-12:0/a-13:0); catalyst: CDP-diacylglycerol--glycerol-3-phosphate 3-phosphatidyltransferase, mitochondrial (PGS1); EC 2.7.8.5
6. Water + PGP(i-12:0/a-13:0) => PG(i-12:0/a-13:0) + Phosphate; catalyst: Phosphatidylglycerophosphatase and protein-tyrosine phosphatase 1 (PTPMT1)
7. CDP-DG(i-15:0/i-17:0) + PG(i-12:0/a-13:0) => Cytidine monophosphate + CL(i-12:0/a-13:0/i-15:0/i-17:0); catalyst: Cardiolipin synthase (CRLS1)

Linked pathways:
Glycolysis via Dihydroxyacetone phosphate

Proteins:
Phosphatidate cytidylyltransferase 2 (CDS2, O95674); Cardiolipin synthase (CRLS1, Q9UJA2); CDP-diacylglycerol--glycerol-3-phosphate 3-phosphatidyltransferase, mitochondrial (PGS1, Q32NB8); Glycerol-3-phosphate acyltransferase 1, mitochondrial (GPAM, Q9HCL2); Glycerol-3-phosphate dehydrogenase [NAD(+)], cytoplasmic (GPD1, P21695); Phosphatidylglycerophosphatase and protein-tyrosine phosphatase 1 (PTPMT1, Q8WUK0); 1-acyl-sn-glycerol-3-phosphate acyltransferase epsilon (AGPAT5, Q9NUQ2)

Metabolites:
Anteisotridecanoyl-CoA; CDP-DG(i-12:0/a-13:0); CDP-DG(i-15:0/i-17:0); CL(i-12:0/a-13:0/i-15:0/i-17:0); Coenzyme A; Cytidine monophosphate; Cytidine triphosphate; Dihydroxyacetone phosphate; Glycerol 3-phosphate; Hydrogen Ion; Isododecanoyl-CoA; LPA(i-12:0/0:0); NAD; NADH; PA(i-12:0/a-13:0); PG(i-12:0/a-13:0); PGP(i-12:0/a-13:0); Phosphate; Pyrophosphate; Water

References:
PMID 16678169, PMID 21173190, PMID 22409430, PMID 18238778, PMID 16460752, PMID 24549054, PMID 7772607, PMID 14702039, PMID 17974005